One subsystem of Gut microbiome atlas model msp_0161, a genome-scale metabolic model of [Eubacterium] sp. CAG:248 (metagenomic species pangenome msp_0161): 3 reactions.
The model file names no subsystems; reactions are grouped by the subsystem or pathway that their identifiers have in BiGG, VMH, KEGG or MetaCyc, so a group may be only a fragment of its pathway.

- 2 NADPH + 2 H+ + Trinitrotoluene => H2O + 2 NADP + 4-Hydroxylamino-2,6-dinitrotoluene in the cytosol. rxn07804 (EC 1.-.-.-), no gene assigned.
- 2 NADH + 2 H+ + Trinitrotoluene => H2O + 2 NAD + 4-Hydroxylamino-2,6-dinitrotoluene in the cytosol. rxn07807 (EC 1.-.-.-), no gene assigned.
- 2 NADH + 2 H+ + Trinitrotoluene <=> H2O + 2 NAD + 2-Hydroxylamino-4,6-dinitrotoluene in the cytosol. rxn07832 (EC 1.-.-.-), no gene assigned.

Subsystem: Nitrotoluene degradation